Nucleotide Salvage Pathway in an organism or community that the file does not name
Subsystem of SRR9220115.asm1 (Gibbons-Lab/2021_microbiome_course_data), a genome-scale metabolic model of an organism or community that the file does not name. It holds 150 reactions and 117 genes.
The model file names no subsystems; reactions are grouped by the subsystem or pathway that their identifiers have in BiGG, VMH, KEGG or MetaCyc, so a group may be only a fragment of its pathway.

1. 2',3'-cyclic-nucleotide phosphodiesterase (UMP) (periplasm) (23PDE2pp), EC 3.1.4.16
   2',3'-Cyclic UMP + H2O => 3 UMP + H+  (periplasm)
   Genes: k141_23_17

2. 3'-nucleotidase (UMP) (periplasm) (3NTD2pp), EC 3.1.3.6
   3 UMP + H2O => Phosphate + Uridine  (periplasm)
   Genes: k141_239_35 or k141_23_17

3. 2',3'-cyclic-nucleotide phosphodiesterase (CMP) (periplasm) (23PDE4pp), EC 3.1.4.16
   2',3'-Cyclic CMP + H2O => 3 CMP + H+  (periplasm)
   Genes: k141_23_17

4. 3'-nucleotidase (CMP) (periplasm) (3NTD4pp), EC 3.1.3.6
   3 CMP + H2O => Cytidine + Phosphate  (periplasm)
   Genes: k141_239_35 or k141_23_17 or k141_34_90

5. 2',3'-cyclic-nucleotide phosphodiesterase (AMP) (periplasm) (23PDE7pp), EC 3.1.4.16
   2',3'-Cyclic AMP + H2O => 3 AMP + H+  (periplasm)
   Genes: k141_23_17

6. 3'-nucleotidase (AMP) (periplasm) (3NTD7pp), EC 3.1.3.6
   3 AMP + H2O => Adenosine + Phosphate  (periplasm)
   Genes: k141_239_35 or k141_23_17 or k141_34_90

7. 2',3'-cyclic-nucleotide phosphodiesterase (GMP) (periplasm) (23PDE9pp), EC 3.1.4.16
   2',3'-Cyclic GMP + H2O => Guanosine 3 phosphate + H+  (periplasm)
   Genes: k141_23_17

8. 3'-nucleotidase (GMP) (periplasm) (3NTD9pp), EC 3.1.3.6
   Guanosine 3 phosphate + H2O => Guanosine + Phosphate  (periplasm)
   Genes: k141_239_35 or k141_23_17

9. Adenylate kinase (ADK1), EC 2.7.4.3
   AMP + ATP <=> 2 ADP  (cytosol)
   Genes: k141_267_6

10. Adentylate kinase (GTP) (ADK3), EC 2.7.4.10, 2.7.4.4
   AMP + GTP <=> ADP + GDP  (cytosol)
   Genes: k141_267_6

11. Adenylate cyclase (ADNCYC), EC 4.6.1.1
   ATP => CAMP + Diphosphate  (cytosol)
   Genes: k141_245_24 or k141_67_39

12. 3',5'-cyclic-nucleotide phosphodiesterase (PDE1), EC 3.1.4.17, 3.1.4.53
   CAMP + H2O => AMP + H+  (cytosol)
   Genes: k141_113_21 or k141_283_32 or k141_68_44

13. AMP nucleosidase (AMPN), EC 3.2.2.4
   AMP + H2O => Adenine + Alpha-D-Ribose 5-phosphate  (cytosol)
   Genes: k141_16_10

14. Adenine deaminase (ADD), EC 3.5.4.2
   Adenine + H2O + H+ => Hypoxanthine + Ammonium  (cytosol)
   Genes: k141_245_20

15. Hypoxanthine dehydrogenase (HXAND), EC 1.17.1.4
   H2O + Hypoxanthine + NAD+ => H+ + NADH + Xanthine  (cytosol)
   Genes: k141_251_5 or k141_251_6 or k141_251_7 or (k141_251_5 and k141_251_6) or (k141_251_5 and k141_251_7) or (k141_251_5 and k141_251_6 and k141_251_7)

16. Purine-nucleoside phosphorylase (Xanthosine) (PUNP7), EC 2.4.2.-, 2.4.2.1
   Phosphate + Xanthosine <=> Alpha-D-Ribose 1-phosphate + Xanthine  (cytosol)
   Genes: k141_143_28 or k141_272_4

17. Purine-nucleoside phosphorylase (Adenosine) (PUNP1), EC 2.4.2.1
   Adenosine + Phosphate <=> Adenine + Alpha-D-Ribose 1-phosphate  (cytosol)
   Genes: k141_143_28 or k141_272_4

18. Adenine phosphoribosyltransferase (ADPT), EC 2.4.2.7, 2.4.2.8
   Adenine + 5-Phospho-alpha-D-ribose 1-diphosphate => AMP + Diphosphate  (cytosol)
   Genes: k141_246_12 or k141_267_11

19. Purine-nucleoside phosphorylase (Deoxyadenosine) (PUNP2), EC 2.4.2.1
   Deoxyadenosine + Phosphate <=> 2-Deoxy-D-ribose 1-phosphate + Adenine  (cytosol)
   Genes: k141_143_28 or k141_272_4

20. Deoxyuridine phosphorylase (DURIPP), EC 2.4.2.1, 2.4.2.2, 2.4.2.3, 2.4.2.4
   Deoxyuridine + Phosphate <=> 2-Deoxy-D-ribose 1-phosphate + Uracil  (cytosol)
   Genes: k141_143_28 or k141_143_30 or k141_272_4 or k141_67_72

21. Purine-nucleoside phosphorylase (Deoxyguanosine) (PUNP4), EC 2.4.2.1, 2.4.2.4
   Deoxyguanosine + Phosphate <=> 2-Deoxy-D-ribose 1-phosphate + Guanine  (cytosol)
   Genes: k141_143_28 or k141_272_4

22. Purine-nucleoside phosphorylase (Deoxyinosine) (PUNP6), EC 2.4.2.1, 2.4.2.4
   Deoxyinosine + Phosphate <=> 2-Deoxy-D-ribose 1-phosphate + Hypoxanthine  (cytosol)
   Genes: k141_143_28 or k141_272_4

23. Thymidine phosphorylase (TMDPP), EC 2.4.2.2, 2.4.2.4
   Phosphate + Thymidine <=> 2-Deoxy-D-ribose 1-phosphate + Thymine  (cytosol)
   Genes: k141_143_30 or k141_272_4

24. Hypoxanthine phosphoribosyltransferase (Hypoxanthine) (HXPRT), EC 2.4.2.8
   Hypoxanthine + 5-Phospho-alpha-D-ribose 1-diphosphate => IMP + Diphosphate  (cytosol)
   Genes: k141_222_23 or k141_246_12

25. 5'-nucleotidase (IMP) (NTD11), EC 3.1.3.5, 3.1.3.99
   H2O + IMP => Inosine + Phosphate  (cytosol)
   Genes: k141_101_46 or k141_150_56 or k141_232_3 or k141_34_90

26. Inosine hydrolase (INSH), EC 3.2.2.1, 3.2.2.2, 3.2.2.8
   H2O + Inosine => Hypoxanthine + D-Ribose  (cytosol)
   Genes: k141_214_30 or k141_260_15 or k141_300_81

27. Purine-nucleoside phosphorylase (Inosine) (PUNP5), EC 2.4.2.1, 2.4.2.15
   Inosine + Phosphate <=> Hypoxanthine + Alpha-D-Ribose 1-phosphate  (cytosol)
   Genes: k141_143_28 or k141_272_4

28. Purine-nucleoside phosphorylase (Guanosine) (PUNP3), EC 2.4.2.1, 2.4.2.15
   Guanosine + Phosphate <=> Guanine + Alpha-D-Ribose 1-phosphate  (cytosol)
   Genes: k141_143_28 or k141_272_4

29. Guanine deaminase (GUAD), EC 3.5.4.3
   Guanine + H2O + H+ => Ammonium + Xanthine  (cytosol)
   Genes: k141_269_40

30. Xanthine dehydrogenase (XAND), EC 1.17.1.4
   H2O + NAD+ + Xanthine => H+ + NADH + Urate  (cytosol)
   Genes: k141_251_6 or k141_251_7 or (k141_251_5 and k141_251_6) or (k141_251_5 and k141_251_7) or (k141_251_5 and k141_251_6 and k141_251_7)

31. Xanthine phosphoribosyltransferase (XPPT), EC 2.4.2.22, 2.4.2.8
   5-Phospho-alpha-D-ribose 1-diphosphate + Xanthine => Diphosphate + Xanthosine 5'-phosphate  (cytosol)
   Genes: k141_222_23 or k141_246_12

32. 5'-nucleotidase (XMP) (NTD10), EC 3.1.3.5
   H2O + Xanthosine 5'-phosphate => Phosphate + Xanthosine  (cytosol)
   Genes: k141_101_46 or k141_232_3 or k141_23_17 or k141_34_90

33. Xanthosine hydrolase (XTSNH), EC 3.2.2.1
   H2O + Xanthosine => D-Ribose + Xanthine  (cytosol)
   Genes: k141_260_15 or k141_300_81

34. Guanine phosphoribosyltransferase (GUAPRT), EC 2.4.2.22, 2.4.2.7, 2.4.2.8
   Guanine + 5-Phospho-alpha-D-ribose 1-diphosphate => GMP + Diphosphate  (cytosol)
   Genes: k141_222_23 or k141_246_12 or k141_267_11

35. Guanylate kinase (GMP:ATP) (GK1), EC 2.7.4.8
   ATP + GMP <=> ADP + GDP  (cytosol)
   Genes: k141_250_45

36. 5'-nucleotidase (GMP) (NTD9), EC 3.1.3.5
   GMP + H2O => Guanosine + Phosphate  (cytosol)
   Genes: k141_101_46 or k141_150_56 or k141_232_3 or k141_23_17 or k141_260_29 or k141_34_90 or k141_74_3

37. Guanosine kinase (GSNK), EC 2.7.1.73
   ATP + Guanosine => ADP + GMP + H+  (cytosol)
   Genes: k141_267_3

38. Pyrimidine-nucleoside phosphorylase (uracil) (PYNP2r), EC 2.4.2.2, 2.4.2.3
   Phosphate + Uridine <=> Alpha-D-Ribose 1-phosphate + Uracil  (cytosol)
   Genes: k141_143_30 or k141_67_72

39. Dihydrouracil dehydrogenase (NAD) (DURADx), EC 1.3.1.1
   5,6-dihydrouracil + NAD+ <=> H+ + NADH + Uracil  (cytosol)
   Genes: k141_214_13 or k141_214_14 or (k141_214_13 and k141_214_14)

40. Pyrimidine oxygenase (PYROX)
   H+ + NADH + O2 + Uracil => NAD+ + Ureidoacrylate peracid  (cytosol)
   Genes: k141_229_127 or (k141_229_122 and k141_229_127)

41. Peroxyureidoacrylate hydrolase (URACPAH), EC 3.5.1.110
   H2O + Ureidoacrylate peracid => Carbamate + H+ + Peroxyaminoacrylate  (cytosol)
   Genes: k141_229_123

42. Carbamate deaminase (CBMD), EC 3.5.1.110, 4.2.1.104
   Carbamate + 2 H+ => CO2 + Ammonium  (cytosol)
   Genes: none (spontaneous)

43. Peroxyaminoacrylate reductase (POAACR)
   NADH + Peroxyaminoacrylate => 3-Aminoacrylate + H2O + NAD+  (cytosol)
   Genes: k141_229_124

44. 3-aminoacrylate hydrolase (3AMACHYD), EC 3.5.1.-
   3-Aminoacrylate + H2O + H+ => Malonate semialdehyde + Ammonium  (cytosol)
   Genes: k141_229_125

45. Uracil phosphoribosyltransferase (UPPRT), EC 2.4.2.9
   5-Phospho-alpha-D-ribose 1-diphosphate + Uracil => Diphosphate + UMP  (cytosol)
   Genes: k141_96_41

46. 5'-nucleotidase (UMP) (NTD2), EC 3.1.3.5
   H2O + UMP => Phosphate + Uridine  (cytosol)
   Genes: k141_101_46 or k141_143_39 or k141_232_3 or k141_23_17 or k141_260_29 or k141_34_90

47. Uridine kinase  ATPUridine (URIK1), EC 2.7.1.213, 2.7.1.48
   ATP + Uridine => ADP + H+ + UMP  (cytosol)
   Genes: k141_196_25

48. UMP kinase (UMPK), EC 2.7.4.14, 2.7.4.22, 2.7.4.4
   ATP + UMP <=> ADP + UDP  (cytosol)
   Genes: k141_22_2 or k141_246_3 or k141_29_36 or (k141_22_2 and k141_29_36)

49. Uridine kinase (GTP:Uridine) (URIK2), EC 2.7.1.48
   GTP + Uridine => GDP + H+ + UMP  (cytosol)
   Genes: k141_196_25

50. Insosine kinase (INSK), EC 2.7.1.73
   ATP + Inosine => ADP + H+ + IMP  (cytosol)
   Genes: k141_267_3

51. Ap4A synthetase (AP4AS), EC 2.7.7
   2 ATP + H+ => P1,P4-Bis(5'-adenosyl) tetraphosphate + Diphosphate  (cytosol)
   Genes: k141_31_71 or k141_90_35

52. Ap4A hydrolase (AP4AH), EC 3.6.1.41
   P1,P4-Bis(5'-adenosyl) tetraphosphate + H2O => 2 ADP + 2 H+  (cytosol)
   Genes: k141_300_60

53. ATP amine hydrolysis (spontaneous) (ATPHs), EC 3.5.4.17, 3.5.4.18
   ATP + H2O + H+ => ITP + Ammonium  (cytosol)
   Genes: none (spontaneous)

54. Adentylate kinase (ITP) (ADK4)
   AMP + ITP <=> ADP + IDP  (cytosol)
   Genes: k141_267_6

55. Nucleoside-triphosphatase (ITP) (NTP10), EC 3.6.1.5
   H2O + ITP => H+ + IDP + Phosphate  (cytosol)
   Genes: k141_143_17 or k141_31_40

56. Nucleoside triphosphate pyrophosphorylase (itp) (NTPP9), EC 3.6.1.-, 3.6.1.8, 3.6.1.9
   H2O + ITP => H+ + IMP + Diphosphate  (cytosol)
   Genes: k141_156_19 or k141_261_95

57. Cytosine deaminase (CSND), EC 3.5.4.1
   Cytosine + H2O + H+ => Ammonium + Uracil  (cytosol)
   Genes: k141_269_40

58. Cytidylate kinase (CMP) (CYTK1), EC 2.7.4.14, 2.7.4.25
   ATP + CMP <=> ADP + CDP  (cytosol)
   Genes: k141_22_2 or k141_246_3

59. CDP phosphohydrolase (CDPPH), EC 3.6.1.5, 3.6.1.6
   CDP + H2O => CMP + H+ + Phosphate  (cytosol)
   Genes: k141_250_13

60. Nucleoside-diphosphate kinase (ATP:CDP) (NDPK3), EC 2.7.4.6
   ATP + CDP <=> ADP + CTP  (cytosol)
   Genes: k141_243_20 or k141_267_6 or k141_96_65

61. Nucleoside-triphosphatase (CTP) (NTP5), EC 3.6.1.15, 3.6.1.5
   CTP + H2O => CDP + H+ + Phosphate  (cytosol)
   Genes: k141_250_39 or k141_31_40

62. Pyruvate kinase(4) (PYK4), EC 2.7.1.40
   CDP + H+ + Phosphoenolpyruvate => CTP + Pyruvate  (cytosol)
   Genes: k141_243_20 or k141_280_71

63. Nucleoside triphosphate pyrophosphorylase (ctp) (NTPP4), EC 3.6.1.65, 3.6.1.8, 3.6.1.9
   CTP + H2O => CMP + H+ + Diphosphate  (cytosol)
   Genes: k141_261_95 or k141_63_69

64. Ribonucleoside triphosphate reductase  CTP (RNTR3), EC 1.17.4.2
   CTP + Reduced thioredoxin => DCTP + H2O + Oxidized thioredoxin  (cytosol)
   Genes: k141_213_13 or k141_67_16

65. DCTP deaminase (DCTPD), EC 3.5.4.13
   DCTP + H2O + H+ => DUTP + Ammonium  (cytosol)
   Genes: k141_196_26

66. DUTP diphosphatase (DUTPDP), EC 3.6.1.-, 3.6.1.23, 3.6.1.9
   DUTP + H2O => DUMP + H+ + Diphosphate  (cytosol)
   Genes: k141_250_36 or k141_261_95 or k141_79_66

67. 5'-nucleotidase (dUMP) (NTD1), EC 3.1.3.5, 3.1.3.89
   DUMP + H2O => Deoxyuridine + Phosphate  (cytosol)
   Genes: k141_143_39 or k141_23_17 or k141_34_90 or k141_74_3 or k141_99_15

68. Deoxyuridine kinase (ATP:Deoxyuridine) (DURIK1), EC 2.7.1.145, 2.7.1.21
   ATP + Deoxyuridine => ADP + DUMP + H+  (cytosol)
   Genes: k141_77_1

69. Thymidylate synthase (TMDS), EC 2.1.1.45
   DUMP + 5,10-Methylenetetrahydrofolate => 7,8-Dihydrofolate + DTMP  (cytosol)
   Genes: k141_261_47

70. DTMP kinase (DTMPK), EC 2.7.4.12, 2.7.4.13, 2.7.4.9
   ATP + DTMP <=> ADP + DTDP  (cytosol)
   Genes: k141_229_46

71. Nucleoside-diphosphate kinase (ATP:dTDP) (NDPK4), EC 2.7.4.6
   ATP + DTDP <=> ADP + DTTP  (cytosol)
   Genes: k141_267_6 or k141_96_65

72. Nucleoside triphosphate pyrophosphorylase (dttp) (NTPP7), EC 3.6.1.19, 3.6.1.9
   DTTP + H2O => DTMP + H+ + Diphosphate  (cytosol)
   Genes: k141_107_27 or k141_261_95 or k141_79_66

73. 5'-nucleotidase (dTMP) (NTD5), EC 3.1.3.35, 3.1.3.5, 3.1.3.89
   DTMP + H2O => Phosphate + Thymidine  (cytosol)
   Genes: k141_101_46 or k141_143_39 or k141_23_17 or k141_34_90 or k141_74_3 or k141_99_15

74. Thymidine kinase (ATP:thymidine) (TMDK1), EC 2.7.1.145, 2.7.1.21
   ATP + Thymidine => ADP + DTMP + H+  (cytosol)
   Genes: k141_77_1

75. RE2954 (PYK6)
   DTDP + H+ + Phosphoenolpyruvate => DTTP + Pyruvate  (cytosol)
   Genes: k141_280_71

76. Uridylate kinase (dUMP) (URIDK2r), EC 2.7.4.13, 2.7.4.4, 2.7.4.9
   ATP + DUMP <=> ADP + DUDP  (cytosol)
   Genes: k141_229_46 or k141_22_2 or k141_29_36

77. Nucleoside-diphosphate kinase (ATP:dUDP) (NDPK6), EC 2.7.4.6
   ATP + DUDP <=> ADP + DUTP  (cytosol)
   Genes: k141_267_6 or k141_96_65

78. Nucleoside-diphosphate kinase (ATP:dCDP) (NDPK7), EC 2.7.4.6
   ATP + DCDP <=> ADP + DCTP  (cytosol)
   Genes: k141_267_6 or k141_96_65

79. Nucleoside triphosphate pyrophosphorylase (dctp) (NTPP3), EC 3.6.1.12, 3.6.1.65, 3.6.1.9
   DCTP + H2O => DCMP + H+ + Diphosphate  (cytosol)
   Genes: k141_261_95 or k141_63_69 or k141_79_66

80. Cytidylate kinase (dCMP) (CYTK2), EC 2.7.4.13, 2.7.4.14, 2.7.4.25
   ATP + DCMP <=> ADP + DCDP  (cytosol)
   Genes: k141_22_2

81. 5'-nucleotidase (dCMP) (NTD3), EC 3.1.3.5, 3.1.3.89
   DCMP + H2O => Deoxycytidine + Phosphate  (cytosol)
   Genes: k141_101_46 or k141_23_17 or k141_34_90 or k141_74_3 or k141_99_15

82. Deoxycytidine deaminase (DCYTD), EC 3.5.4.5
   Deoxycytidine + H2O + H+ => Deoxyuridine + Ammonium  (cytosol)
   Genes: k141_214_10

83. Ribonucleoside-triphosphate reductase (CTP) (flavodoxin) (RNTR3c)
   CTP + Flavodoxin (reduced) - obsolete => DCTP + Flavodoxin (oxidized) - obsolete + H2O  (cytosol)
   Genes: (k141_213_13 and k141_260_38) or (k141_213_13 and k141_90_30) or (k141_101_26 and k141_213_13 and k141_213_14 and k141_260_38) or (k141_101_26 and k141_213_13 and k141_213_14 and k141_90_30)

84. Ribonucleoside-diphosphate reductase (CDP) (RNDR3), EC 1.17.4.1
   CDP + Reduced thioredoxin => DCDP + H2O + Oxidized thioredoxin  (cytosol)
   Genes: k141_269_63 or k141_67_16 or (k141_262_16 and k141_79_47) or (k141_269_63 and k141_79_47) or (k141_34_20 and k141_34_21) or (k141_67_16 and k141_79_47) or (k141_79_47 and k141_79_48) or (k141_269_63 and k141_79_47 and k141_79_48) or (k141_34_19 and k141_34_20 and k141_34_21) or (k141_67_16 and k141_79_47 and k141_79_48)

85. Ribonucleoside-diphosphate reductase (CDP) (glutaredoxin) (RNDR3b)
   CDP + Glutaredoxin (reduced) => DCDP + Glutaredoxin (oxidized) + H2O  (cytosol)
   Genes: k141_243_41 or (k141_191_28 and k141_34_20 and k141_34_21) or (k141_229_81 and k141_34_20 and k141_34_21) or (k141_243_41 and k141_34_20 and k141_34_21) or (k141_250_9 and k141_34_20 and k141_34_21)

86. Diguanylate cyclase (DGUNC)
   2 GTP => Cyclic diguanosine monophosphate + 2 Diphosphate  (cytosol)
   Genes: k141_196_23 or k141_228_2 or k141_239_37 or k141_283_32 or k141_283_84 or k141_63_102 or k141_63_94 or k141_63_95 or k141_69_5 or k141_70_13 or k141_70_33 or k141_70_5 or k141_70_6

87. GTP diphosphohydrolase (GTPH1), EC 3.6.1.5
   GTP + 2 H2O => GMP + 2 H+ + 2 Phosphate  (cytosol)
   Genes: k141_250_47

88. GTP amine hydrolysis (spontaneous) (GTPHs)
   GTP + H2O + H+ => Ammonium + XTP  (cytosol)
   Genes: none (spontaneous)

89. Nucleoside triphosphate pyrophosphorylase (xtp) (NTPP11), EC 3.6.1.-, 3.6.1.66
   H2O + XTP => H+ + Diphosphate + Xanthosine 5'-phosphate  (cytosol)
   Genes: k141_156_19 or k141_261_95

90. Guanylate cyclase (GUACYC), EC 4.6.1.1, 4.6.1.2
   GTP => 3',5'-Cyclic GMP + Diphosphate  (cytosol)
   Genes: k141_228_2 or k141_283_32 or k141_283_84 or k141_44_67

91. 3',5'-cyclic-nucleotide phosphodiesterase (PDE4), EC 3.1.4.17, 3.1.4.35
   3',5'-Cyclic GMP + H2O => GMP + H+  (cytosol)
   Genes: k141_113_21 or k141_162_1 or k141_196_23 or k141_283_32

92. Linear diguanylate phosphodiesterase (LDGUNPD)
   5-Phosphoguanylyl(3->5)guanosine + H2O => 2 GMP + H+  (cytosol)
   Genes: k141_283_32

93. Nucleoside diphosphatase  GDP (NDP3), EC 3.6.1.42, 3.6.1.5, 3.6.1.6
   GDP + H2O => GMP + H+ + Phosphate  (cytosol)
   Genes: k141_229_10 or k141_250_13

94. Nucleoside diphosphatase  UDP (NDP7), EC 3.1.3.2, 3.6.1.5, 3.6.1.6, 3.6.1.9
   H2O + UDP => H+ + Phosphate + UMP  (cytosol)
   Genes: k141_250_13

95. Nucleoside-diphosphate kinase (ATP:GDP) (NDPK1), EC 2.7.4.6
   ATP + GDP <=> ADP + GTP  (cytosol)
   Genes: k141_243_20 or k141_267_6 or k141_96_65

96. Nucleoside-diphosphate kinase (ATP:UDP) (NDPK2), EC 2.7.4.6
   ATP + UDP <=> ADP + UTP  (cytosol)
   Genes: k141_267_6 or k141_96_65

97. Nucleoside triphosphate pyrophosphorylase (utp) (NTPP8), EC 3.6.1.8, 3.6.1.9
   H2O + UTP => H+ + Diphosphate + UMP  (cytosol)
   Genes: k141_107_27 or k141_261_95

98. Ribonucleoside triphosphate reductase  UTP (RNTR4), EC 1.17.4.2
   Reduced thioredoxin + UTP => DUTP + H2O + Oxidized thioredoxin  (cytosol)
   Genes: k141_213_13 or k141_67_16

99. Ribonucleoside-triphosphate reductase (UTP) (flavodoxin) (RNTR4c)
   Flavodoxin (reduced) - obsolete + UTP => DUTP + Flavodoxin (oxidized) - obsolete + H2O  (cytosol)
   Genes: (k141_213_13 and k141_260_38) or (k141_213_13 and k141_90_30) or (k141_101_26 and k141_213_13 and k141_213_14 and k141_260_38) or (k141_101_26 and k141_213_13 and k141_213_14 and k141_90_30)

100. Nicotinate-nucleotide adenylyltransferase (NNATr), EC 2.7.7.1, 2.7.7.18
   ATP + H+ + Nicotinate D-ribonucleotide <=> Deamino-NAD+ + Diphosphate  (cytosol)
   Genes: k141_260_10

101. 5'-nucleotidase (XMP) (NTD10pp), EC 3.1.3.5
   H2O + Xanthosine 5'-phosphate => Phosphate + Xanthosine  (periplasm)
   Genes: k141_232_3 or k141_45_17

102. 5'-nucleotidase (IMP) (NTD11pp), EC 3.1.3.5, 3.1.3.99
   H2O + IMP => Inosine + Phosphate  (periplasm)
   Genes: k141_232_3 or k141_45_17

103. 5'-nucleotidase (dIMP) (periplasm) (NTD12pp)
   DIMP C10H12N4O7P + H2O => Deoxyinosine + Phosphate  (periplasm)
   Genes: k141_232_3 or k141_45_17

104. 5'-nucleotidase (dUMP) (NTD1pp), EC 3.1.3.5, 3.1.3.89
   DUMP + H2O => Deoxyuridine + Phosphate  (periplasm)
   Genes: k141_232_3 or k141_45_17

105. 5'-nucleotidase (UMP) (NTD2pp), EC 3.1.3.5
   H2O + UMP => Phosphate + Uridine  (periplasm)
   Genes: k141_232_3 or k141_239_35 or k141_45_17

106. 5'-nucleotidase (dCMP) (NTD3pp), EC 3.1.3.5, 3.1.3.89
   DCMP + H2O => Deoxycytidine + Phosphate  (periplasm)
   Genes: k141_232_3 or k141_45_17

107. 5'-nucleotidase (CMP) (NTD4), EC 3.1.3.5, 3.1.3.91
   CMP + H2O => Cytidine + Phosphate  (cytosol)
   Genes: k141_101_46 or k141_232_3 or k141_23_17 or k141_260_29 or k141_34_90

108. Cytidine deaminase (CYTD), EC 3.5.4.5
   Cytidine + H2O + H+ => Ammonium + Uridine  (cytosol)
   Genes: k141_214_10

109. ATP:cytidine 5'-phosphotransferase (CYTDK1), EC 2.7.1.213, 2.7.1.48
   ATP + Cytidine => ADP + CMP + H+  (cytosol)
   Genes: k141_196_25

110. Cytidine kinase (GTP) (CYTDK2), EC 2.7.1.213, 2.7.1.48
   Cytidine + GTP => CMP + GDP + H+  (cytosol)
   Genes: k141_196_25

111. 5'-nucleotidase (CMP) (NTD4pp), EC 3.1.3.5, 3.1.3.91
   CMP + H2O => Cytidine + Phosphate  (periplasm)
   Genes: k141_232_3 or k141_239_35 or k141_45_17

112. 5'-nucleotidase (dTMP) (NTD5pp), EC 3.1.3.35, 3.1.3.5, 3.1.3.89
   DTMP + H2O => Phosphate + Thymidine  (periplasm)
   Genes: k141_232_3 or k141_45_17

113. 5'-nucleotidase (dAMP) (NTD6pp), EC 3.1.3.5, 3.1.3.89
   DAMP + H2O => Deoxyadenosine + Phosphate  (periplasm)
   Genes: k141_232_3 or k141_45_17

114. 5'-nucleotidase (AMP) (NTD7), EC 3.1.3.5
   AMP + H2O => Adenosine + Phosphate  (cytosol)
   Genes: k141_101_46 or k141_150_56 or k141_232_3 or k141_23_17 or k141_260_29 or k141_34_90 or k141_74_3

115. Adenosine deaminase (ADA), EC 3.5.4.4
   Adenosine + H2O + H+ => Inosine + Ammonium  (cytosol)
   Genes: k141_243_74 or k141_269_40

116. Adenosine kinase (ADNK1), EC 2.7.1.20, 2.7.1.74
   Adenosine + ATP => ADP + AMP + H+  (cytosol)
   Genes: k141_267_6 or k141_63_81

117. 5'-nucleotidase (AMP) (NTD7pp), EC 3.1.3.5
   AMP + H2O => Adenosine + Phosphate  (periplasm)
   Genes: k141_232_3 or k141_239_35 or k141_45_17

118. 5'-nucleotidase (dGMP) (NTD8pp), EC 3.1.3.5, 3.1.3.89
   DGMP + H2O => Deoxyguanosine + Phosphate  (periplasm)
   Genes: k141_232_3 or k141_45_17

119. 5'-nucleotidase (GMP) (NTD9pp), EC 3.1.3.5
   GMP + H2O => Guanosine + Phosphate  (periplasm)
   Genes: k141_232_3 or k141_239_35 or k141_45_17

120. Nucleoside-triphosphatase (GTP) (NTP3), EC 3.6.1.15, 3.6.1.5, 3.6.5.1, 3.6.5.2, 3.6.5.3, 3.6.5.4, 3.6.5.5, 3.6.5.6
   GTP + H2O => GDP + H+ + Phosphate  (cytosol)
   Genes: k141_150_2 or k141_218_16 or k141_256_10 or k141_278_6 or k141_31_31 or k141_31_40 or k141_34_67 or k141_90_6 or (k141_149_4 and k141_150_2 and k141_156_19)

121. Nucleoside-triphosphatase (GTP) (periplasm) (NTP3pp), EC 3.6.1.15, 3.6.1.5, 3.6.5.1, 3.6.5.2, 3.6.5.3, 3.6.5.4, 3.6.5.5, 3.6.5.6
   GTP + H2O => GDP + H+ + Phosphate  (periplasm)
   Genes: k141_229_145

122. Nucleoside triphosphate pyrophosphorylase (gtp) (NTPP2), EC 3.6.1.-, 3.6.1.8, 3.6.1.9
   GTP + H2O => GMP + H+ + Diphosphate  (cytosol)
   Genes: k141_261_95 or k141_300_13 or (k141_34_20 and k141_34_21)

123. Nucleoside triphosphate pyrophosphorylase (atp) (NTPP6), EC 3.6.1.8, 3.6.1.9
   ATP + H2O => AMP + H+ + Diphosphate  (cytosol)
   Genes: k141_261_95 or k141_35_4

124. Nucleoside triphosphate tripolyhydrolase (NTPTP2)
   GTP + H2O => Guanosine + Inorganic triphosphate  (cytosol)
   Genes: k141_29_27

125. Pyruvate kinase(2) (PYK2), EC 2.7.1.40
   H+ + Phosphoenolpyruvate + UDP => Pyruvate + UTP  (cytosol)
   Genes: k141_243_20 or k141_280_71

126. Pyruvate kinase(3) (PYK3), EC 2.7.1.40
   GDP + H+ + Phosphoenolpyruvate => GTP + Pyruvate  (cytosol)
   Genes: k141_243_20 or k141_280_71

127. Ribonucleoside-diphosphate reductase (ADP) (RNDR1), EC 1.17.4.1
   ADP + Reduced thioredoxin => DADP + H2O + Oxidized thioredoxin  (cytosol)
   Genes: k141_269_63 or k141_67_16 or (k141_262_16 and k141_79_47) or (k141_269_63 and k141_79_47) or (k141_34_20 and k141_34_21) or (k141_67_16 and k141_79_47) or (k141_79_47 and k141_79_48) or (k141_269_63 and k141_79_47 and k141_79_48) or (k141_34_19 and k141_34_20 and k141_34_21) or (k141_67_16 and k141_79_47 and k141_79_48)

128. Deoxyadenylate kinase (DADK), EC 2.7.4.11, 2.7.4.13, 2.7.4.3
   ATP + DAMP <=> ADP + DADP  (cytosol)
   Genes: k141_267_6

129. Nucleoside-diphosphate kinase (ATP:dADP) (NDPK8), EC 2.7.4.6
   ATP + DADP <=> ADP + DATP  (cytosol)
   Genes: k141_267_6 or k141_96_65

130. DATP amine hydrolysis (spontaneous) (DATPHs)
   DATP + H2O + H+ => DITP(4-) + Ammonium  (cytosol)
   Genes: none (spontaneous)

131. Nucleoside-triphosphatase (dITP) (NTP11)
   DITP(4-) + H2O => DIDP; 2'-deoxyinosine-5'-diphosphate(3-) + H+ + Phosphate  (cytosol)
   Genes: k141_143_17 or k141_156_19

132. Nucleoside triphosphate pyrophosphorylase (ditp) (NTPP10), EC 3.6.1.-, 3.6.1.66
   DITP(4-) + H2O => DIMP C10H12N4O7P + H+ + Diphosphate  (cytosol)
   Genes: k141_156_19 or k141_261_95

133. 5'-nucleotidase (dIMP) (NTD12)
   DIMP C10H12N4O7P + H2O => Deoxyinosine + Phosphate  (cytosol)
   Genes: k141_150_56 or k141_34_90 or k141_74_3 or k141_99_15

134. Nucleoside triphosphate pyrophosphorylase (datp) (NTPP5), EC 3.6.1.19, 3.6.1.9
   DATP + H2O => DAMP + H+ + Diphosphate  (cytosol)
   Genes: k141_261_95 or k141_280_60

135. 5'-nucleotidase (dAMP) (NTD6), EC 3.1.3.5, 3.1.3.89
   DAMP + H2O => Deoxyadenosine + Phosphate  (cytosol)
   Genes: k141_101_46 or k141_23_17 or k141_34_90 or k141_74_3 or k141_99_15

136. Deoxyadenosine deaminase (DADA), EC 3.5.4.4
   Deoxyadenosine + H2O + H+ => Deoxyinosine + Ammonium  (cytosol)
   Genes: k141_243_74 or k141_269_40

137. Ribonucleoside-diphosphate reductase (ADP) (glutaredoxin) (RNDR1b)
   ADP + Glutaredoxin (reduced) => DADP + Glutaredoxin (oxidized) + H2O  (cytosol)
   Genes: k141_243_41 or (k141_191_28 and k141_34_20 and k141_34_21) or (k141_229_81 and k141_34_20 and k141_34_21) or (k141_243_41 and k141_34_20 and k141_34_21) or (k141_250_9 and k141_34_20 and k141_34_21)

138. Ribonucleoside-diphosphate reductase (GDP) (RNDR2), EC 1.17.4.1
   GDP + Reduced thioredoxin => DGDP + H2O + Oxidized thioredoxin  (cytosol)
   Genes: k141_269_63 or k141_67_16 or (k141_262_16 and k141_79_47) or (k141_269_63 and k141_79_47) or (k141_34_20 and k141_34_21) or (k141_67_16 and k141_79_47) or (k141_79_47 and k141_79_48) or (k141_269_63 and k141_79_47 and k141_79_48) or (k141_34_19 and k141_34_20 and k141_34_21) or (k141_67_16 and k141_79_47 and k141_79_48)

139. Deoxyguanylate kinase (dGMP:ATP) (DGK1), EC 2.7.4.12, 2.7.4.13, 2.7.4.8
   ATP + DGMP <=> ADP + DGDP  (cytosol)
   Genes: k141_250_45

140. Nucleoside-diphosphate kinase (ATP:dGDP) (NDPK5), EC 2.7.4.6
   ATP + DGDP <=> ADP + DGTP  (cytosol)
   Genes: k141_267_6 or k141_96_65

141. Nucleoside triphosphate pyrophosphorylase (dgtp) (NTPP1), EC 3.6.1.-, 3.6.1.19, 3.6.1.9
   DGTP + H2O => DGMP + H+ + Diphosphate  (cytosol)
   Genes: k141_261_95 or k141_300_13

142. 5'-nucleotidase (dGMP) (NTD8), EC 3.1.3.5, 3.1.3.89
   DGMP + H2O => Deoxyguanosine + Phosphate  (cytosol)
   Genes: k141_101_46 or k141_150_56 or k141_23_17 or k141_34_90 or k141_74_3 or k141_99_15

143. Nucleoside triphosphate tripolyhydrolase (NTPTP1), EC 3.1.5.1
   DGTP + H2O => Deoxyguanosine + Inorganic triphosphate  (cytosol)
   Genes: k141_29_27

144. Ribonucleoside-diphosphate reductase (GDP) (glutaredoxin) (RNDR2b)
   GDP + Glutaredoxin (reduced) => DGDP + Glutaredoxin (oxidized) + H2O  (cytosol)
   Genes: k141_243_41 or (k141_191_28 and k141_34_20 and k141_34_21) or (k141_229_81 and k141_34_20 and k141_34_21) or (k141_243_41 and k141_34_20 and k141_34_21) or (k141_250_9 and k141_34_20 and k141_34_21)

145. Ribonucleoside-diphosphate reductase (UDP) (RNDR4), EC 1.17.4.1
   Reduced thioredoxin + UDP => DUDP + H2O + Oxidized thioredoxin  (cytosol)
   Genes: k141_261_95 or k141_269_63 or k141_67_16 or (k141_262_16 and k141_79_47) or (k141_269_63 and k141_79_47) or (k141_34_20 and k141_34_21) or (k141_67_16 and k141_79_47) or (k141_79_47 and k141_79_48) or (k141_269_63 and k141_79_47 and k141_79_48) or (k141_34_19 and k141_34_20 and k141_34_21) or (k141_67_16 and k141_79_47 and k141_79_48)

146. Ribonucleoside-diphosphate reductase (UDP) (glutaredoxin) (RNDR4b)
   Glutaredoxin (reduced) + UDP => DUDP + Glutaredoxin (oxidized) + H2O  (cytosol)
   Genes: k141_243_41 or (k141_191_28 and k141_34_20 and k141_34_21) or (k141_229_81 and k141_34_20 and k141_34_21) or (k141_243_41 and k141_34_20 and k141_34_21) or (k141_250_9 and k141_34_20 and k141_34_21)

147. Ribonucleoside triphosphate reductase  ATP (RNTR1), EC 1.17.4.2
   ATP + Reduced thioredoxin => DATP + H2O + Oxidized thioredoxin  (cytosol)
   Genes: k141_213_13 or k141_67_16

148. Ribonucleoside-triphosphate reductase (ATP) (flavodoxin) (RNTR1c)
   ATP + Flavodoxin (reduced) - obsolete => DATP + Flavodoxin (oxidized) - obsolete + H2O  (cytosol)
   Genes: (k141_213_13 and k141_260_38) or (k141_213_13 and k141_90_30) or (k141_101_26 and k141_213_13 and k141_213_14 and k141_260_38) or (k141_101_26 and k141_213_13 and k141_213_14 and k141_90_30)

149. Ribonucleoside triphosphate reductase  GTP (RNTR2), EC 1.17.4.2
   GTP + Reduced thioredoxin => DGTP + H2O + Oxidized thioredoxin  (cytosol)
   Genes: k141_213_13 or k141_67_16

150. Ribonucleoside-triphosphate reductase (GTP) (flavodoxin) (RNTR2c)
   Flavodoxin (reduced) - obsolete + GTP => DGTP + Flavodoxin (oxidized) - obsolete + H2O  (cytosol)
   Genes: (k141_213_13 and k141_260_38) or (k141_213_13 and k141_90_30) or (k141_101_26 and k141_213_13 and k141_213_14 and k141_260_38) or (k141_101_26 and k141_213_13 and k141_213_14 and k141_90_30)